One subsystem of AGORA2 Staphylococcus aureus A5948, a genome-scale metabolic model of Staphylococcus aureus A5948, version 2.01: 3 reactions and 2 genes.

1. 6, 7-Dihydropteridine Reductase, EC 1.5.1.34
   6,7-dihydrobiopterin + H+ + NADH => NAD+ + 5,6,7,8-tetrahydrobiopterin  (cytosol)
   Genes: SAGG_RS11075
   MetaNetX MNXR97436

2. GTP Cyclohydrolase I, EC 3.5.4.16
   GTP + H2O => 7,8-dihydroneopterin 3-triphosphate(4-) + Formate + H+  (cytosol)
   Genes: 553567.3.475_2.peg
   Rhea 17476; KEGG R00424; MetaNetX MNXR100453

3. NADPH:6, 7-Dihydropteridine Oxidoreductase Ec:1.5.1.34
   6,7-dihydrobiopterin + H+ + NADPH => NADP+ + 5,6,7,8-tetrahydrobiopterin  (cytosol)
   Genes: SAGG_RS11075
   MetaNetX MNXR105334

Genes: SAGG_RS11075, 553567.3.475_2.peg

Subsystem: Tetrahydrobiopterin metabolism